Threonine and Lysine Metabolism in Microbacterium gubbeenense DSM 15944
Subsystem of EMBL GEMs Microbacterium gubbeenense DSM 15944, a genome-scale metabolic model of Microbacterium gubbeenense DSM 15944. It holds 13 reactions and 18 genes.
The model file names no subsystems; reactions are grouped by the subsystem or pathway that their identifiers have in BiGG, VMH, KEGG or MetaCyc, so a group may be only a fragment of its pathway.

1. Aspartate kinase, EC 2.7.2.4
   L-Aspartate + ATP <=> 4-Phospho-L-aspartate + ADP  (cytosol)
   Genes: G510_RS0102760 [WP_029152357_1]

2. Aspartate-semialdehyde dehydrogenase, EC 1.2.1.11
   L-Aspartate 4-semialdehyde + NADP+ + Phosphate <=> 4-Phospho-L-aspartate + H+ + NADPH  (cytosol)
   Genes: G510_RS0102750 [WP_029152355_1]

3. L-allo-threonine dehydrogenase, EC 1.1.1.381
   L-Allo-threonine + NADP+ <=> L-2-Amino-3-oxobutanoate + H+ + NADPH  (cytosol)
   Genes: WP_029152577.1

4. Homoserine dehydrogenase (NADPH), EC 1.1.1.3
   L-Homoserine + NADP+ <=> L-Aspartate 4-semialdehyde + H+ + NADPH  (cytosol)
   Genes: G510_RS0103895 [WP_029152555_1]

5. Dihydrodipicolinate synthase
   L-Aspartate 4-semialdehyde + Pyruvate => 2,3-Dihydrodipicolinate + H+ + 2 H2O  (cytosol)
   Genes: dapA [WP_029152282_1] or G510_RS0102730 [WP_029152351_1] or G510_RS0112025 [WP_029153823_1]

6. Dihydrodipicolinate reductase (NADPH), EC 1.3.1.26
   2,3-Dihydrodipicolinate + H+ + NADPH => NADP+ + 2,3,4,5-Tetrahydrodipicolinate  (cytosol)
   Genes: G510_RS0102365 [WP_029152288_1]

7. Tetrahydrodipicolinate succinylase, EC 2.3.1.117
   H2O + Succinyl-CoA + 2,3,4,5-Tetrahydrodipicolinate => CoA + N-Succinyl-2-L-amino-6-oxoheptanedioate  (cytosol)
   Genes: dapD [WP_029152810_1] or G510_RS0107040 [WP_029153058_1]

8. Succinyldiaminopimelate transaminase, EC 2.6.1.17
   2-Oxoglutarate + N-Succinyl-LL-2,6-diaminoheptanedioate <=> L-Glutamate + N-Succinyl-2-L-amino-6-oxoheptanedioate  (cytosol)
   Genes: G510_RS0101245 [WP_029152102_1] or dapC [WP_029152808_1]

9. Homoserine kinase, EC 2.7.1.39
   ATP + L-Homoserine => ADP + H+ + O-Phospho-L-homoserine  (cytosol)
   Genes: thrB [WP_029152554_1]

10. Threonine synthase, EC 4.2.3.1
   H2O + O-Phospho-L-homoserine => Phosphate + L-Threonine  (cytosol)
   Genes: thrC [WP_029154230_1]

11. Succinyl-diaminopimelate desuccinylase, EC 3.5.1.18
   H2O + N-Succinyl-LL-2,6-diaminoheptanedioate => LL-2,6-Diaminoheptanedioate + Succinate  (cytosol)
   Genes: dapE [WP_029152811_1] or G510_RS0107220 [WP_029153081_1]

12. Diaminopimelate epimerase, EC 5.1.1.7
   LL-2,6-Diaminoheptanedioate <=> Meso-2,6-Diaminoheptanedioate  (cytosol)
   Genes: dapF [WP_029152259_1]

13. Diaminopimelate decarboxylase, EC 4.1.1.20
   Meso-2,6-Diaminoheptanedioate + H+ => CO2 + L-Lysine  (cytosol)
   Genes: lysA [WP_029152556_1]